One subsystem of Path2Models BMID000000142208, a genome-scale metabolic model of Streptococcus suis SC070731: 11 reactions and 7 genes.
The model assigns no subsystems; reactions are grouped by the KEGG pathway of their KEGG reaction, so a group may be only a fragment of its pathway. Arrows are two-way because the pipeline did not curate directions.

1. Nicotinate D-ribonucleoside:orthophosphate ribosyltransferase, EC 2.4.2.1
   H(+) + nicotinate + alpha-D-ribose 1-phosphate(2-) ⇌ beta-D-ribosylnicotinate + phosphate  (intracellular)
   Genes: NJAUSS_1339 or NJAUSS_1340
   KEGG R02295

2. Nicotinate D-ribonucleotide phosphohydrolase, EC 3.1.3.5
   nicotinate beta-D-ribonucleotide + H2O ⇌ beta-D-ribosylnicotinate + phosphate  (intracellular)
   Genes: NJAUSS_1422
   KEGG R03346

3. Nicotinate D-ribonucleotide:diphosphate phosphoribosyltransferase, EC 2.4.2.11
   H(+) + nicotinate + 5-phosphoribosyl diphosphate ⇌ diphosphate(3-) + nicotinate beta-D-ribonucleotide  (intracellular)
   Genes: NJAUSS_1546
   KEGG R01724

4. ATP:nicotinamide-nucleotide adenylyltransferase, EC 2.7.7.1, 2.7.7.18
   H(+) + nicotinate beta-D-ribonucleotide + ATP ⇌ diphosphate(3-) + deamido-NAD(2-)  (intracellular)
   Genes: NJAUSS_0350
   KEGG R03005

5. deamido-NAD+:ammonia ligase (AMP-forming), EC 6.3.1.5, 6.3.5.1
   H(+) + diphosphate(3-) + AMP + NAD(+) ⇌ NH4(+) + ATP + deamido-NAD(2-)  (intracellular)
   Genes: NJAUSS_1547
   KEGG R00189

6. Deamido-NAD+:L-glutamine amido-ligase (AMP-forming), EC 6.3.1.5, 6.3.5.1
   H2O + ATP + deamido-NAD(2-) + L-glutamine zwitterion ⇌ H(+) + diphosphate(3-) + AMP + NAD(+) + L-glutamate  (intracellular)
   Genes: NJAUSS_1547
   KEGG R00257

7. ATP:nicotinamide-nucleotide adenylyltransferase, EC 2.7.7.1, 2.7.7.18
   H(+) + ATP + beta-nicotinamide D-ribonucleotide ⇌ diphosphate(3-) + NAD(+)  (intracellular)
   Genes: NJAUSS_0350
   KEGG R00137

8. ATP:NAD+ 2'-phosphotransferase, EC 2.7.1.23
   H(+) + NADP(+) + ADP ⇌ ATP + NAD(+)  (intracellular)
   Genes: NJAUSS_0991
   KEGG R00104

9. NADPH:NAD+ oxidoreductase, EC 1.6.1.1, 1.6.1.2
   NADPH + NAD(+) ⇌ NADH(2-) + NADP(+)  (intracellular)
   Genes: NJAUSS_0991
   KEGG R00112

10. Nicotinamide ribonucleotide phosphohydrolase, EC 3.1.3.5
   H2O + beta-nicotinamide D-ribonucleotide ⇌ beta-nicotinamide D-riboside + phosphate  (intracellular)
   Genes: NJAUSS_1422
   KEGG R02323

11. N-Ribosylnicotinamide:orthophosphate ribosyltransferase, EC 2.4.2.1
   H(+) + nicotinamide + alpha-D-ribose 1-phosphate(2-) ⇌ beta-nicotinamide D-riboside + phosphate  (intracellular)
   Genes: NJAUSS_1339 or NJAUSS_1340
   KEGG R02294

Subsystem: Nicotinate and nicotinamide metabolism